Lactobacillus plantarum strain FBR5 (Tjmoutinho/Lactobacillus): Steroid biosynthesis
Organism: Lactiplantibacillus plantarum
4 reactions and 1 gene.
The model file names no subsystems; reactions are grouped by the subsystem or pathway that their identifiers have in BiGG, VMH, KEGG or MetaCyc, so a group may be only a fragment of its pathway.

1. rxn07312, EC 2.1.1.41
   S-Adenosyl-L-methionine + Cycloartenol ⇌ S-Adenosyl-homocysteine + H+ + 24-Methylenecycloartanol  (cytosol)
   Genes: 1590_._196_._peg_._2662

2. S-Adenosyl-L-methionine:zymosterol C-methyltransferase, EC 2.1.1.41
   S-Adenosyl-L-methionine + Zymosterol ⇌ S-Adenosyl-homocysteine + H+ + Fecosterol  (cytosol)
   Genes: 1590_._196_._peg_._2662

3. (S)-2,3-Epoxysqualene mutase (cyclizing, lanosterol-forming), EC 5.4.99.7
   Lanosterol → Squalene 2,3-oxide  (cytosol)

4. squalene,NADPH:oxygen oxidoreductase (2,3-epoxidizing), EC 1.14.13.132, 1.14.99.7
   H2O + NADP + Squalene 2,3-oxide → NADPH + O2 + H+ + Supraene  (cytosol)